reconA (resendislab/Modeling_Heterogeneity_Cancer_Metabolism_MICOM): Vitamin A metabolism
Organism: Homo sapiens
6 reactions and 9 genes.

reaction | equation | compartment | EC | gene rule | PMID
retinol dehydrogenase (all-trans) | NAD(1-) + All-trans-Retinol <=> H+ + NADH(2-) + All-trans-Retinal | cytoplasm | 1.1.1.105 | RDH16 [HGNC:29674] or RDH5 [HGNC:9940] | 10329026, 12226107, 12534290, 1503811
retinol dehydrogenase (9-cis,NADH) | NAD(1-) + all-trans-retinol <=> H+ + NADH(2-) + all-trans-retinal | cytoplasm | 1.1.1.105 | RDH5 [HGNC:9940] | 12226107, 1503811, 7836368, 9115228
retinol dehydrogenase (11-cis,NADH) | NAD(1-) + 11-cis-retinol <=> H+ + NADH(2-) + 11-cis-retinal | cytoplasm | 1.1.1.105 | RDH5 [HGNC:9940] | 12226107, 1503811, 7836368
retinol dehydrogenase (all-trans,NADPH) | NADP(3-) + All-trans-Retinol => H+ + NADPH(4-) + All-trans-Retinal | cytoplasm | 1.1.1.105 | RDH8 [HGNC:14423] or RDH11 [HGNC:17964] or RDH10 [HGNC:19975] or RDH12 [HGNC:19977] or RDH13 [HGNC:19978] or RDH14 [HGNC:19979] or SDR16C5 [HGNC:30311] | 12226107, 12372410, 12407145, 1503811, 15258582, 15322982
retinol dehydrogenase (9-cis,NADPH) | NADP(3-) + all-trans-retinol => H+ + NADPH(4-) + all-trans-retinal | cytoplasm | 1.1.1.105 | RDH8 [HGNC:14423] or RDH11 [HGNC:17964] or RDH12 [HGNC:19977] or RDH13 [HGNC:19978] or RDH14 [HGNC:19979] or SDR16C5 [HGNC:30311] | 12226107, 12372410, 12435598, 1503811, 15258582, 15322982
retinol dehydrogenase (11-cis,NADPH) | NADP(3-) + 11-cis-retinol => H+ + NADPH(4-) + 11-cis-retinal | cytoplasm | 1.1.1.105 | RDH11 [HGNC:17964] or RDH12 [HGNC:19977] or RDH13 [HGNC:19978] or RDH14 [HGNC:19979] or SDR16C5 [HGNC:30311] | 12226107, 12372410, 1503811, 15258582, 15322982